33029.14 (emmamglass/ProbioticsAndWomensHealth): beta-Alanine metabolism
Organism: Anaerococcus hydrogenalis
4 reactions and 4 genes.
The model file names no subsystems; reactions are grouped by the subsystem or pathway that their identifiers have in BiGG, VMH, KEGG or MetaCyc, so a group may be only a fragment of its pathway.
Identifiers like apr:Apre_0503 are KEGG genes, often of other species, which seem to stand in for this genome's matching genes.

reaction | equation | compartment | EC | gene rule | PMID
3-aminopropanal:NAD+ oxidoreductase | 3-Aminopropanal + H2O + NAD <=> beta-Alanine + NADH + 2 H+ | cytosol | 1.2.1.-, 1.2.1.19, 1.2.1.3 | apr:Apre_0503 | -
Pantoate:Beta-Alanine Ligase (Amp-Forming) | Pantoate + ATP + beta-Alanine => PPi + AMP + 2 H+ + PAN | cytosol | 6.3.2.1 | apr:Apre_0117 | -
L-Aspartate 1-Carboxy-Lyase (Beta-Alanine-Forming) | L-Aspartate + H+ => beta-Alanine + CO2 | cytosol | 4.1.1.11, 4.1.1.15 | apr:Apre_0118 | -
3-Hydroxypropionyl-CoA hydro-lyase | 3-Hydroxypropanoyl-CoA <=> Acrylyl-CoA + H2O | cytosol | 4.2.1.116, 4.2.1.17 | spor:SporoP33_05790 | -